# Bacterial secretion system - Escherichia coli O104:H4 2009EL-2050 (EAEC)
KEGG pathway esm03070
Organism: Escherichia coli O104:H4 2009EL-2050 (EAEC) (Prokaryotes > Bacteria > Enterobacteria > Escherichia)
Derived from the reference map by orthology, which does not show that the pathway is active here.
Class: Environmental Information Processing > Membrane transport

Genes:
tolC (O3M_03805): outer membrane channel protein [K12340]
O3M_05250: type III secretion protein EprI [K03221]
O3M_04150: general secretion pathway protein D [K02453]
O3M_04145: putative type II secretion protein GspC [K02452]
O3M_04160: General secretion pathway protein F [K02455]
O3M_04165: putative general secretion pathway protein G precursor [K02456]
O3M_04170: general secretion pathway protein H [K02457]
O3M_04175: putative type II secretion protein [K02458]
O3M_04180: general secretion pathway protein J [K02459]
O3M_04185: type II secretion protein (GspK-like) [K02460]
O3M_04190: GspL-like protein [K02461]
O3M_04195: putative general secretion pathway protein YghD [K02462]
O3M_04155: general secretion pathway protein E [K02454; EC 7.4.2.8]
secD (O3M_19460): preprotein translocase subunit SecD [K03072]
secF (O3M_19455): preprotein translocase subunit SecF [K03074]
secE (O3M_23875): preprotein translocase subunit SecE [K03073]
secG (O3M_03110): preprotein translocase subunit SecG [K03075]
secY (O3M_02545): preprotein translocase subunit SecY [K03076]
yajC (O3M_19465): preprotein translocase subunit YajC [K03210]
O3M_25240: membrane protein insertase [K03217]
O3M_20965: preprotein translocase subunit SecA [K03070; EC 7.4.2.8]
O3M_20970: SecA regulator SecM [K13301]
O3M_01780: signal recognition particle-docking protein FtsY [K03110]
O3M_00810: preprotein translocase subunit SecB [K03071]
O3M_06425: signal recognition particle protein [K03106; EC 3.6.5.4]
tatA (O3M_24595): twin arginine translocase protein A [K03116]
O3M_24590: sec-independent translocase [K03117]
O3M_24585: twin-arginine protein translocation system subunit TatC [K03118]
tatE (O3M_18440): twin arginine translocase protein E [K03425]
O3M_04435: hypothetical protein [K11904]
O3M_13175: VgrG protein [K11904]
O3M_18745: Rhs element Vgr protein [K11904]
O3M_20300: hypothetical protein [K11904]
O3M_20305: hypothetical protein [K11903]
O3M_20350: putative lipoprotein [K11906]
O3M_04475: hypothetical protein [K11891]
O3M_20380: IcmF-like protein [K11891]
O3M_04470: hypothetical protein [K11892]
O3M_20360: putative membrane protein Aec26 [K11892]
O3M_04480: hypothetical protein [K11907]
O3M_20365: ATP-dependent Clp proteinase Aec27 ATP-binding chain, with chaperone activity [K11907]
